One subsystem of Path2Models BMID000000140713, a genome-scale metabolic model of Desulfovibrio desulfuricans (strain ATCC 27774 / DSM 6949): 1 reaction and 1 gene.
The model assigns no subsystems; reactions are grouped by the KEGG pathway of their KEGG reaction, so a group may be only a fragment of its pathway. Arrows are two-way because the pipeline did not curate directions.

- H(+) + an L-amino acid + leukotriene C4 <=> 5-L-glutamyl amino acid + leukotriene D4 in the intracellular. (5-Glutamyl)-peptide:amino-acid 5-glutamyltransferase (EC 2.3.2.2), encoded by Ddes_2027. KEGG R03867.

Subsystem: Arachidonic acid metabolism